Transport, Outer Membrane Porin in an organism or community that the file does not name (part 2 of 2)
Subsystem of draft (petemeng/metagenomics-best-practices), a genome-scale metabolic model of an organism or community that the file does not name. It holds 194 reactions and 12 genes.
The model file names no subsystems; reactions are grouped by the subsystem or pathway that their identifiers have in BiGG, VMH, KEGG or MetaCyc, so a group may be only a fragment of its pathway.

- Glycine [extracellular space] <=> Glycine [periplasm]. Glycine transport via diffusion (extracellular to periplasm), encoded by SGB_006__k141_19397_5 or SGB_006__k141_26848_1 or SGB_006__k141_31601_7 or SGB_006__k141_34518_1.
- GMP [extracellular space] <=> GMP [periplasm]. GMP transport via diffusion (extracellular to periplasm), encoded by SGB_006__k141_19397_5 or SGB_006__k141_26848_1 or SGB_006__k141_31601_7 or SGB_006__k141_34518_1.
- Guanosine [extracellular space] <=> Guanosine [periplasm]. Guanosine transport via diffusion (extracellular to periplasm), encoded by SGB_006__k141_19397_5 or SGB_006__k141_26848_1 or SGB_006__k141_31601_7 or SGB_006__k141_34518_1.
- Reduced glutathione [extracellular space] <=> Reduced glutathione [periplasm]. Glutathione transport via diffusion (extracellular to periplasm), encoded by SGB_006__k141_19397_5 or SGB_006__k141_26848_1 or SGB_006__k141_31601_7 or SGB_006__k141_34518_1.
- Hydrogen peroxide [extracellular space] <=> Hydrogen peroxide [periplasm]. Hydrogen peroxide transport via diffusion (external), encoded by SGB_006__k141_19397_5 or SGB_006__k141_26848_1 or SGB_006__k141_31601_7 or SGB_006__k141_34518_1 (can also be spontaneous).
- H2O [extracellular space] <=> H2O [periplasm]. H2O transport via diffusion (extracellular to periplasm), encoded by SGB_006__k141_16598_5 or SGB_006__k141_19397_5 or SGB_006__k141_26848_1 or SGB_006__k141_28838_20 or SGB_006__k141_31601_7 or SGB_006__k141_32550_9 or SGB_006__k141_33245_4 or SGB_006__k141_34518_1 or SGB_006__k141_396_4 (can also be spontaneous).
- Hydrogen sulfide [extracellular space] <=> Hydrogen sulfide [periplasm]. H2s transport via diffusion (extracellular to periplasm), encoded by SGB_006__k141_19397_5 or SGB_006__k141_26848_1 or SGB_006__k141_31601_7 or SGB_006__k141_34518_1.
- Hydrogen [extracellular space] <=> Hydrogen [periplasm]. Hydrogen transport via diffusion (extracellular to periplasm), encoded by SGB_006__k141_19397_5 or SGB_006__k141_26848_1 or SGB_006__k141_28838_20 or SGB_006__k141_31601_7 or SGB_006__k141_33245_4 or SGB_006__k141_34518_1.
- Mercury charged 2 [extracellular space] <=> Mercury charged 2 [periplasm]. Mercury (Hg+2) transport via diffusion (extracellular to periplasm), encoded by SGB_006__k141_19397_5 or SGB_006__k141_26848_1 or SGB_006__k141_31601_7 or SGB_006__k141_34518_1.
- L-Histidine [extracellular space] <=> L-Histidine [periplasm]. L-histidine transport via diffusion (extracellular to periplasm), encoded by SGB_006__k141_19397_5 or SGB_006__k141_26848_1 or SGB_006__k141_31601_7 or SGB_006__k141_34518_1.
- L-Homoserine [extracellular space] <=> L-Homoserine [periplasm]. L-homoserine transport via diffusion (extracellular to periplasm), encoded by SGB_006__k141_19397_5 or SGB_006__k141_26848_1 or SGB_006__k141_31601_7 or SGB_006__k141_34518_1.
- Hexanoate (n-C6:0) [extracellular space] <=> Hexanoate (n-C6:0) [periplasm]. Hexanoate transport via diffusion (extracellular to periplasm), encoded by SGB_006__k141_19397_5 or SGB_006__k141_26848_1 or SGB_006__k141_31601_7 or SGB_006__k141_34518_1.
- Hypoxanthine [extracellular space] <=> Hypoxanthine [periplasm]. Hypoxanthine transport via diffusion (extracellular to periplasm), encoded by SGB_006__k141_19397_5 or SGB_006__k141_26848_1 or SGB_006__k141_28838_20 or SGB_006__k141_31601_7 or SGB_006__k141_33245_4 or SGB_006__k141_34518_1.
- H+ [extracellular space] <=> H+ [periplasm]. Proton transport via diffusion (extracellular to periplasm), encoded by SGB_006__k141_19397_5 or SGB_006__k141_26848_1 or SGB_006__k141_28838_20 or SGB_006__k141_31601_7 or SGB_006__k141_33245_4 or SGB_006__k141_34518_1.
- Isocitrate [extracellular space] <=> Isocitrate [periplasm]. Citrate transport via diffusion extracellular to periplasm, encoded by SGB_006__k141_19397_5 or SGB_006__k141_34518_1.
- L-Isoleucine [extracellular space] <=> L-Isoleucine [periplasm]. L-isoleucine transport via diffusion (extracellular to periplasm), encoded by SGB_006__k141_19397_5 or SGB_006__k141_26848_1 or SGB_006__k141_28838_20 or SGB_006__k141_31601_7 or SGB_006__k141_33245_4 or SGB_006__k141_34518_1.
- IMP [extracellular space] <=> IMP [periplasm]. IMP transport via diffusion (extracellular to periplasm), encoded by SGB_006__k141_19397_5 or SGB_006__k141_26848_1 or SGB_006__k141_31601_7 or SGB_006__k141_34518_1.
- Indole [extracellular space] <=> Indole [periplasm]. Indole transport via diffusion (extracellular to periplasm), encoded by SGB_006__k141_19397_5 or SGB_006__k141_26848_1 or SGB_006__k141_31601_7 or SGB_006__k141_34518_1.
- Myo-Inositol [extracellular space] <=> Myo-Inositol [periplasm]. Inositol transport via diffusion (extracellular to periplasm), encoded by SGB_006__k141_19397_5 or SGB_006__k141_26848_1 or SGB_006__k141_31601_7 or SGB_006__k141_34518_1.
- Potassium [extracellular space] <=> Potassium [periplasm]. Potassium transport via diffusion (extracellular to periplasm), encoded by SGB_006__k141_19397_5 or SGB_006__k141_26848_1 or SGB_006__k141_28838_20 or SGB_006__k141_31601_7 or SGB_006__k141_33245_4 or SGB_006__k141_34518_1.
- L-alanine-D-glutamate [extracellular space] <=> L-alanine-D-glutamate [periplasm]. L-alanyl-D-glutamate transport via diffusion (extracellular to periplasm), encoded by SGB_006__k141_19397_5.
- L-alanine-L-glutamate [extracellular space] <=> L-alanine-L-glutamate [periplasm]. L-alanyl-L-glutamate transport via diffusion (extracellular to periplasm), encoded by SGB_006__k141_19397_5.
- Lactose [extracellular space] <=> Lactose [periplasm]. Lactose transport via diffusion (extracellular to periplasm), encoded by SGB_006__k141_19397_5 or SGB_006__k141_26848_1 or SGB_006__k141_31601_7 or SGB_006__k141_34518_1.
- L-Leucine [extracellular space] <=> L-Leucine [periplasm]. L-leucine transport via diffusion (extracellular to periplasm), encoded by SGB_006__k141_19397_5 or SGB_006__k141_26848_1 or SGB_006__k141_28838_20 or SGB_006__k141_31601_7 or SGB_006__k141_33245_4 or SGB_006__k141_34518_1.
- L-Lysine [extracellular space] <=> L-Lysine [periplasm]. L-lysine transport via diffusion (extracellular to periplasm), encoded by SGB_006__k141_19397_5 or SGB_006__k141_26848_1 or SGB_006__k141_28838_20 or SGB_006__k141_31601_7 or SGB_006__k141_33245_4 or SGB_006__k141_34518_1.
- D-Malate [extracellular space] <=> D-Malate [periplasm]. D-Malate transport via diffusion (extracellular to periplasm), encoded by SGB_006__k141_19397_5 or SGB_006__k141_26848_1 or SGB_006__k141_31601_7 or SGB_006__k141_34518_1.
- L-Malate [extracellular space] <=> L-Malate [periplasm]. Malate transport via diffusion (extracellular to periplasm), encoded by SGB_006__k141_19397_5 or SGB_006__k141_26848_1 or SGB_006__k141_31601_7 or SGB_006__k141_34518_1.
- D-Mannose [extracellular space] <=> D-Mannose [periplasm]. D-mannose transport via diffusion (extracellular to periplasm), encoded by SGB_006__k141_19397_5 or SGB_006__k141_26848_1 or SGB_006__k141_31601_7 or SGB_006__k141_34518_1.
- Melibiose [extracellular space] <=> Melibiose [periplasm]. Melibiose transport via diffusion (extracellular to periplasm), encoded by SGB_006__k141_19397_5 or SGB_006__k141_26848_1 or SGB_006__k141_31601_7 or SGB_006__k141_34518_1.
- Methanol [extracellular space] <=> Methanol [periplasm]. Methanol transport via diffusion (extracellular to periplasm), encoded by SGB_006__k141_19397_5 or SGB_006__k141_28838_20 or SGB_006__k141_33245_4 (can also be spontaneous).
- D-Methionine [extracellular space] <=> D-Methionine [periplasm]. D-methionine transport via diffusion (extracellular to periplasm), encoded by SGB_006__k141_19397_5 or SGB_006__k141_26848_1 or SGB_006__k141_31601_7 or SGB_006__k141_34518_1.
- L-Methionine [extracellular space] <=> L-Methionine [periplasm]. L-methionine transport via diffusion (extracellular to periplasm), encoded by SGB_006__k141_19397_5 or SGB_006__k141_26848_1 or SGB_006__k141_31601_7 or SGB_006__k141_34518_1.
- Magnesium [extracellular space] <=> Magnesium [periplasm]. Magnesium (Mg+2) transport via diffusion (extracellular to periplasm), encoded by SGB_006__k141_19397_5 or SGB_006__k141_26848_1 or SGB_006__k141_28838_20 or SGB_006__k141_31601_7 or SGB_006__k141_33245_4 or SGB_006__k141_34518_1 or SGB_006__k141_37487_9.
- S-Methyl-L-methionine [extracellular space] <=> S-Methyl-L-methionine [periplasm]. S-methyl-L-methionine transport via diffusion (extracellular to periplasm), encoded by SGB_006__k141_19397_5 or SGB_006__k141_26848_1 or SGB_006__k141_31601_7 or SGB_006__k141_34518_1.
- D-Mannitol [extracellular space] <=> D-Mannitol [periplasm]. Mannitol transport via diffusion (extracellular to periplasm), encoded by SGB_006__k141_19397_5 or SGB_006__k141_26848_1 or SGB_006__k141_31601_7 or SGB_006__k141_34518_1.
- Manganese [extracellular space] <=> Manganese [periplasm]. Manganese (Mn+2) transport via diffusion (extracellular to periplasm), encoded by SGB_006__k141_19397_5 or SGB_006__k141_26848_1 or SGB_006__k141_28838_20 or SGB_006__k141_31601_7 or SGB_006__k141_33245_4 or SGB_006__k141_34518_1.
- Molybdate [extracellular space] <=> Molybdate [periplasm]. Molybdate transport via diffusion (extracellular to periplasm), encoded by SGB_006__k141_19397_5 or SGB_006__k141_26848_1 or SGB_006__k141_28838_20 or SGB_006__k141_31601_7 or SGB_006__k141_33245_4 or SGB_006__k141_34518_1.
- Nitrous oxide [extracellular space] <=> Nitrous oxide [periplasm]. Nitrious oxide transport via diffusion (extracellular to periplasm), encoded by SGB_006__k141_19397_5 or SGB_006__k141_26848_1 or SGB_006__k141_31601_7 or SGB_006__k141_34518_1.
- Sodium [extracellular space] <=> Sodium [periplasm]. Sodium transport via diffusion (extracellular to periplasm), encoded by SGB_006__k141_19397_5 or SGB_006__k141_26848_1 or SGB_006__k141_28838_20 or SGB_006__k141_31601_7 or SGB_006__k141_33245_4 or SGB_006__k141_34518_1.
- Ammonium [extracellular space] <=> Ammonium [periplasm]. Ammonia transport via diffusion (extracellular to periplasm), encoded by SGB_006__k141_19397_5 or SGB_006__k141_26848_1 or SGB_006__k141_28838_20 or SGB_006__k141_31601_7 or SGB_006__k141_33245_4 or SGB_006__k141_34518_1 (can also be spontaneous).
- Nickel [extracellular space] <=> Nickel [periplasm]. Nickel transport via diffusion (extracellular to periplasm), encoded by SGB_006__k141_19397_5 or SGB_006__k141_26848_1 or SGB_006__k141_28838_20 or SGB_006__k141_31601_7 or SGB_006__k141_33245_4 or SGB_006__k141_34518_1.
- NMN [extracellular space] <=> NMN [periplasm]. NMN transport via diffusion (extracellular to periplasm), encoded by SGB_006__k141_19397_5 or SGB_006__k141_26848_1 or SGB_006__k141_31601_7 or SGB_006__k141_34518_1.
- Nitrite [extracellular space] <=> Nitrite [periplasm]. Nitrite transport via diffusion (extracellular to periplasm), encoded by SGB_006__k141_19397_5 or SGB_006__k141_26848_1 or SGB_006__k141_28838_20 or SGB_006__k141_31601_7 or SGB_006__k141_33245_4 or SGB_006__k141_34518_1.
- Nitrate [extracellular space] <=> Nitrate [periplasm]. Nitrate transport via diffusion (extracellular to periplasm), encoded by SGB_006__k141_19397_5 or SGB_006__k141_26848_1 or SGB_006__k141_28838_20 or SGB_006__k141_31601_7 or SGB_006__k141_33245_4 or SGB_006__k141_34518_1.
- Nitric oxide [extracellular space] <=> Nitric oxide [periplasm]. Nitric oxide transport via diffusion (extracellular to periplasm), encoded by SGB_006__k141_19397_5 or SGB_006__k141_26848_1 or SGB_006__k141_31601_7 or SGB_006__k141_34518_1.
- O2 [extracellular space] <=> O2 [periplasm]. Oxygen transport via diffusion (extracellular to periplasm), encoded by SGB_006__k141_19397_5 or SGB_006__k141_26848_1 or SGB_006__k141_31601_7 or SGB_006__k141_34518_1 (can also be spontaneous).
- Oxaloacetate [extracellular space] <=> Oxaloacetate [periplasm]. Oxaloacetate transport via diffusion extracellular to periplasm (EC 5.3.2.2), encoded by SGB_006__k141_19397_5 or SGB_006__k141_34518_1.
- Octanoate (n-C8:0) [extracellular space] <=> Octanoate (n-C8:0) [periplasm]. Octanoate transport via diffusion (extracellular to periplasm), encoded by SGB_006__k141_19397_5 or SGB_006__k141_26848_1 or SGB_006__k141_31601_7 or SGB_006__k141_34518_1.
- Ornithine [extracellular space] <=> Ornithine [periplasm]. Ornithine transport via diffusion (extracellular to periplasm), encoded by SGB_006__k141_19397_5 or SGB_006__k141_26848_1 or SGB_006__k141_31601_7 or SGB_006__k141_34518_1.
- Orotate [extracellular space] <=> Orotate [periplasm]. Orotate transport via diffusion (extracellular to periplasm), encoded by SGB_006__k141_19397_5 or SGB_006__k141_26848_1 or SGB_006__k141_31601_7 or SGB_006__k141_34518_1.
- Phenylacetaldehyde [extracellular space] <=> Phenylacetaldehyde [periplasm]. Phenethylacetaldehyde transport via diffusion (extracellular to periplasm), encoded by SGB_006__k141_19397_5 or SGB_006__k141_26848_1 or SGB_006__k141_31601_7 or SGB_006__k141_34518_1.
- Phenethylamine [extracellular space] <=> Phenethylamine [periplasm]. Phenethylamine transport via diffusion (extracellular to periplasm), encoded by SGB_006__k141_19397_5 or SGB_006__k141_26848_1 or SGB_006__k141_31601_7 or SGB_006__k141_34518_1.
- Phosphate [extracellular space] <=> Phosphate [periplasm]. Phosphate transport via diffusion (extracellular to periplasm), encoded by SGB_006__k141_19397_5 or SGB_006__k141_26848_1 or SGB_006__k141_28838_20 or SGB_006__k141_31601_7 or SGB_006__k141_33245_4 or SGB_006__k141_34518_1 or SGB_006__k141_9335_17.
- Propionate (n-C3:0) [extracellular space] <=> Propionate (n-C3:0) [periplasm]. Propionate transport via diffusion, encoded by SGB_006__k141_19397_5 or SGB_006__k141_26848_1 or SGB_006__k141_28838_20 or SGB_006__k141_31601_7 or SGB_006__k141_33245_4 or SGB_006__k141_34518_1.
- L-Prolinylglycine [extracellular space] <=> L-Prolinylglycine [periplasm]. L-Prolinylglycine transport via diffusion (extracellular to periplasm), encoded by SGB_006__k141_19397_5 or SGB_006__k141_26848_1 or SGB_006__k141_31601_7 or SGB_006__k141_34518_1.
- L-Proline [extracellular space] <=> L-Proline [periplasm]. L-proline transport via diffusion (extracellular to periplasm), encoded by SGB_006__k141_19397_5 or SGB_006__k141_26848_1 or SGB_006__k141_31601_7 or SGB_006__k141_34518_1.
- Putrescine [extracellular space] <=> Putrescine [periplasm]. Putrescine transport via diffusion (extracellular to periplasm), encoded by SGB_006__k141_19397_5 or SGB_006__k141_26848_1 or SGB_006__k141_31601_7 or SGB_006__k141_34518_1.
- Pyruvate [extracellular space] <=> Pyruvate [periplasm]. Pyruvate transport via diffusion (extracellular to periplasm), encoded by SGB_006__k141_19397_5 or SGB_006__k141_26848_1 or SGB_006__k141_28838_20 or SGB_006__k141_31601_7 or SGB_006__k141_33245_4 or SGB_006__k141_34518_1.
- Quinate [extracellular space] <=> Quinate [periplasm]. Quinate transport via diffusion (extracellular to periplasm), encoded by SGB_006__k141_19397_5.
- D-Ribose [extracellular space] <=> D-Ribose [periplasm]. Ribose transport via diffusion (extracellular to periplasm), encoded by SGB_006__k141_19397_5 or SGB_006__k141_26848_1 or SGB_006__k141_31601_7 or SGB_006__k141_34518_1.
- D-Sorbitol [extracellular space] <=> D-Sorbitol [periplasm]. D-sorbitol transport via diffusion (extracellular to periplasm), encoded by SGB_006__k141_19397_5 or SGB_006__k141_26848_1 or SGB_006__k141_31601_7 or SGB_006__k141_34518_1.
- Selenate [extracellular space] <=> Selenate [periplasm]. Selenate transport via diffusion (extracellular to periplasm), encoded by SGB_006__k141_19397_5.
- L-Serine [extracellular space] <=> L-Serine [periplasm]. L-serine transport via diffusion (extracellular to periplasm), encoded by SGB_006__k141_19397_5 or SGB_006__k141_26848_1 or SGB_006__k141_31601_7 or SGB_006__k141_34518_1.
- Selenite [extracellular space] <=> Selenite [periplasm]. Selenite transport via diffusion (extracellular to periplasm), encoded by SGB_006__k141_19397_5.
- Sulfite [extracellular space] <=> Sulfite [periplasm]. Sulfite transport via diffusion (extracellular to periplasm), encoded by SGB_006__k141_19397_5 or SGB_006__k141_26848_1 or SGB_006__k141_28838_20 or SGB_006__k141_31601_7 or SGB_006__k141_33245_4 or SGB_006__k141_34518_1.
- Sulfate [extracellular space] <=> Sulfate [periplasm]. Sulfate transport via diffusion (extracellular to periplasm), encoded by SGB_006__k141_19397_5 or SGB_006__k141_26848_1 or SGB_006__k141_28838_20 or SGB_006__k141_31601_7 or SGB_006__k141_33245_4 or SGB_006__k141_34518_1.
- Spermidine [extracellular space] <=> Spermidine [periplasm]. Spermidine transport via diffusion (extracellular to periplasm), encoded by SGB_006__k141_19397_5 or SGB_006__k141_26848_1 or SGB_006__k141_31601_7 or SGB_006__k141_34518_1.
- Succinate [extracellular space] <=> Succinate [periplasm]. Succinate transport via diffusion (extracellular to periplasm), encoded by SGB_006__k141_19397_5 or SGB_006__k141_26848_1 or SGB_006__k141_31601_7 or SGB_006__k141_34518_1.
- Sucrose [extracellular space] <=> Sucrose [periplasm]. Sucrose transport transport via diffusion (extracellular to periplasm), encoded by SGB_006__k141_19397_5 or SGB_006__k141_34518_1.
- D-tartrate [extracellular space] <=> D-tartrate [periplasm]. D-tartrate transport via diffusion (extracellular to periplasm), encoded by SGB_006__k141_19397_5 or SGB_006__k141_34518_1.
- L-tartrate [extracellular space] <=> L-tartrate [periplasm]. Tartrate transport via diffusion (extracellular to periplasm), encoded by SGB_006__k141_19397_5 or SGB_006__k141_26848_1 or SGB_006__k141_31601_7 or SGB_006__k141_34518_1.
- Taurine [extracellular space] <=> Taurine [periplasm]. Taurine transport via diffusion (extracellular to periplasm), encoded by SGB_006__k141_19397_5 or SGB_006__k141_26848_1 or SGB_006__k141_28838_20 or SGB_006__k141_31601_7 or SGB_006__k141_33245_4 or SGB_006__k141_34518_1.
- Thiocyanate [extracellular space] <=> Thiocyanate [periplasm]. Thiocyanate transport via diffusion (extracellular to periplasm), encoded by SGB_006__k141_19397_5 or SGB_006__k141_26848_1 or SGB_006__k141_31601_7 or SGB_006__k141_34518_1.
- Tetrathionate [extracellular space] <=> Tetrathionate [periplasm]. Tetrathionate transport via diffusion extracellular to periplasm, encoded by SGB_006__k141_19397_5 or SGB_006__k141_34518_1.
- Thymidine [extracellular space] <=> Thymidine [periplasm]. Thymidine transport via diffusion (extracellular to periplasm), encoded by SGB_006__k141_19397_5 or SGB_006__k141_26848_1 or SGB_006__k141_31601_7 or SGB_006__k141_34518_1.
- L-Threonine [extracellular space] <=> L-Threonine [periplasm]. L-threonine transport via diffusion (extracellular to periplasm), encoded by SGB_006__k141_19397_5 or SGB_006__k141_26848_1 or SGB_006__k141_31601_7 or SGB_006__k141_34518_1.
- Trimethylamine N-oxide [extracellular space] <=> Trimethylamine N-oxide [periplasm]. Trimethylamine N-oxide transport via diffusion (extracellular to periplasm), encoded by SGB_006__k141_19397_5 or SGB_006__k141_26848_1 or SGB_006__k141_31601_7 or SGB_006__k141_34518_1.
- Trimethylamine [extracellular space] <=> Trimethylamine [periplasm]. Trimethylamine transport via diffusion (extracellular to periplasm), encoded by SGB_006__k141_19397_5 or SGB_006__k141_26848_1 or SGB_006__k141_31601_7 or SGB_006__k141_34518_1.
- Trehalose [extracellular space] <=> Trehalose [periplasm]. Trehalose transport via diffusion (extracellular to periplasm), encoded by SGB_006__k141_19397_5 or SGB_006__k141_26848_1 or SGB_006__k141_31601_7 or SGB_006__k141_34518_1.
- L-Tryptophan [extracellular space] <=> L-Tryptophan [periplasm]. L-tryptophan transport via diffusion (extracellular to periplasm), encoded by SGB_006__k141_19397_5 or SGB_006__k141_26848_1 or SGB_006__k141_31601_7 or SGB_006__k141_34518_1.
- Thiosulfate [extracellular space] <=> Thiosulfate [periplasm]. Thiosulfate transport via diffusion (extracellular to periplasm), encoded by SGB_006__k141_19397_5 or SGB_006__k141_26848_1 or SGB_006__k141_28838_20 or SGB_006__k141_31601_7 or SGB_006__k141_33245_4 or SGB_006__k141_34518_1.
- Tetracycline [extracellular space] <=> Tetracycline [periplasm]. Tetracycline transport via diffusion (extracellular to periplasm), encoded by SGB_006__k141_19397_5.
- L-Tyrosine [extracellular space] <=> L-Tyrosine [periplasm]. L-tyrosine transport via diffusion (extracellular to periplasm), encoded by SGB_006__k141_19397_5 or SGB_006__k141_26848_1 or SGB_006__k141_31601_7 or SGB_006__k141_34518_1.
- UDP-N-acetyl-D-glucosamine [extracellular space] <=> UDP-N-acetyl-D-glucosamine [periplasm]. UDP-N-acetyl-D-glucosamine transport via diffusion (extracellular to periplasm), encoded by SGB_006__k141_19397_5 or SGB_006__k141_26848_1 or SGB_006__k141_31601_7 or SGB_006__k141_34518_1.
- UDP-N-acetyl-D-galactosamine [extracellular space] <=> UDP-N-acetyl-D-galactosamine [periplasm]. UDP-N-acetyl-D-galactosamine transport via diffusion (extracellular to periplasm), encoded by SGB_006__k141_19397_5 or SGB_006__k141_26848_1 or SGB_006__k141_31601_7 or SGB_006__k141_34518_1.
- UDPgalactose [extracellular space] <=> UDPgalactose [periplasm]. UDPgalactose transport via diffusion (extracellular to periplasm), encoded by SGB_006__k141_19397_5 or SGB_006__k141_26848_1 or SGB_006__k141_31601_7 or SGB_006__k141_34518_1.
- UDP-D-glucuronate [extracellular space] <=> UDP-D-glucuronate [periplasm]. UDP-D-glucuronate transport via diffusion (extracellular to periplasm), encoded by SGB_006__k141_19397_5 or SGB_006__k141_26848_1 or SGB_006__k141_31601_7 or SGB_006__k141_34518_1.
- UDPglucose [extracellular space] <=> UDPglucose [periplasm]. UDPglucose transport via diffusion (extracellular to periplasm), encoded by SGB_006__k141_19397_5 or SGB_006__k141_26848_1 or SGB_006__k141_31601_7 or SGB_006__k141_34518_1.
- UMP [extracellular space] <=> UMP [periplasm]. UMP transport via diffusion (extracellular to periplasm), encoded by SGB_006__k141_19397_5 or SGB_006__k141_26848_1 or SGB_006__k141_31601_7 or SGB_006__k141_34518_1.
- Uracil [extracellular space] <=> Uracil [periplasm]. Uracil transport via diffusion (extracellular to periplasm), encoded by SGB_006__k141_19397_5 or SGB_006__k141_26848_1 or SGB_006__k141_31601_7 or SGB_006__k141_34518_1.
- Urea [extracellular space] <=> Urea [periplasm]. Urea transport via diffusion (extracellular to periplasm), encoded by SGB_006__k141_19397_5 or SGB_006__k141_26848_1 or SGB_006__k141_31601_7 or SGB_006__k141_34518_1.
- L-Valine [extracellular space] <=> L-Valine [periplasm]. L-valine transport via diffusion (extracellular to periplasm), encoded by SGB_006__k141_19397_5 or SGB_006__k141_26848_1 or SGB_006__k141_28838_20 or SGB_006__k141_31601_7 or SGB_006__k141_33245_4 or SGB_006__k141_34518_1.
- Xanthine [extracellular space] <=> Xanthine [periplasm]. Xanthine transport via diffusion (extracellular to periplasm), encoded by SGB_006__k141_19397_5 or SGB_006__k141_26848_1 or SGB_006__k141_31601_7 or SGB_006__k141_34518_1.
- Xanthosine 5'-phosphate [extracellular space] <=> Xanthosine 5'-phosphate [periplasm]. XMP transport via diffusion (extracellular to periplasm), encoded by SGB_006__k141_19397_5 or SGB_006__k141_26848_1 or SGB_006__k141_31601_7 or SGB_006__k141_34518_1.
- Xanthosine [extracellular space] <=> Xanthosine [periplasm]. Xanthosine transport via diffusion (extracellular to periplasm), encoded by SGB_006__k141_19397_5 or SGB_006__k141_26848_1 or SGB_006__k141_31601_7 or SGB_006__k141_34518_1.
- L-Xylulose [extracellular space] <=> L-Xylulose [periplasm]. L-xylulose transport via diffusion (extracellular to periplasm), encoded by SGB_006__k141_19397_5 or SGB_006__k141_26848_1 or SGB_006__k141_31601_7 or SGB_006__k141_34518_1.
- Zinc [extracellular space] <=> Zinc [periplasm]. Zinc (Zn+2) transport via diffusion (extracellular to periplasm), encoded by SGB_006__k141_19397_5 or SGB_006__k141_26848_1 or SGB_006__k141_28838_20 or SGB_006__k141_31601_7 or SGB_006__k141_33245_4 or SGB_006__k141_34518_1.